One subsystem of GCA_014131695.1 (dienerlab/2026_strain_course), a genome-scale metabolic model of an organism or community that the file does not name: 8 reactions and 1 gene.

- H2O + Acetamide => NH3 + Acetate in the cytosol. Acetamide amidohydrolase (EC 3.5.1.4), encoded by CP036346_1_1120. KEGG R00321; MetaNetX MNXR95815.
- H2O + H+ + 2-Phenylacetamide => NH3 + PACT in the cytosol. 2-phenylacetamide amidohydrolase (EC 3.5.1.4), encoded by CP036346_1_1120. KEGG R02540; MetaNetX MNXR95813.
- H2O + Indole-3-acetamide => NH3 + Indoleacetate in the cytosol. Indole-3-acetamide amidohydrolase (EC 3.5.1.4), encoded by CP036346_1_1120. KEGG R03096; MetaNetX MNXR95814.
- H2O + 4-Guanidinobutanamide => NH3 + 4-Guanidinobutanoate in the cytosol. 4-Guanidinobutanamide amidohydrolase (EC 3.5.1.4), encoded by CP036346_1_1120. KEGG R03180; MetaNetX MNXR95812.
- H2O + Acrylamide => NH3 + Acrylate in the cytosol. AMID5 (EC 3.5.1.4), encoded by CP036346_1_1120. KEGG R05551; MetaNetX MNXR95816.
- H2O + Benzamide => NH3 + Benzoate in the cytosol. Acylamide aminohydrolase (EC 3.5.1.4), encoded by CP036346_1_1120. KEGG R05590; MetaNetX MNXR109702.
- H2O + Monocarboxylic acid amide => NH3 + Carboxylic acid in the cytosol. Monocarboxylic acid amide amidohydrolase (EC 3.5.1.4), encoded by CP036346_1_1120. KEGG R03909; MetaNetX MNXR108518.
- H2O + Nicotinamide => NH3 + Niacin in the cytosol. Nicotinamidase (EC 3.5.1.4), encoded by CP036346_1_1120.

Subsystem: indole-3-acetate biosynthesis III (bacteria)